Biosynthesis of secondary metabolites - Paracoccus denitrificans (part 3 of 3)
KEGG pathway pde01110
Organism: Paracoccus denitrificans (Prokaryotes > Bacteria > Alphaproteobacteria > Paracoccus)
Projected from a reference pathway through KEGG orthologs, so not all of it need apply to this organism.

[Further reactions]
- L-Ornithine <=> Putrescine. L-Ornithine <=> Putrescine + CO2 (R00670, EC 4.1.1.17). Catalysed by ornithine decarboxylase: Pden_2321.
- L-Ornithine <=> L-Proline. L-Ornithine <=> L-Proline + Ammonia (R00671, EC 4.3.1.12). Catalysed by ornithine cyclodeaminase: Pden_4637.
- sn-Glycerol 3-phosphate <=> Glycerone phosphate. sn-Glycerol 3-phosphate + NAD+ <=> Glycerone phosphate + NADH + H+ (R00842, EC 1.1.1.94). Catalysed by glycerol-3-phosphate dehydrogenase (NAD(P)+): Pden_1999.
- sn-Glycerol 3-phosphate <=> Glycerone phosphate. sn-Glycerol 3-phosphate + NADP+ <=> Glycerone phosphate + NADPH + H+ (R00844, EC 1.1.1.94). Catalysed by glycerol-3-phosphate dehydrogenase (NAD(P)+): Pden_1999.
- sn-Glycerol 3-phosphate <=> Glycerone phosphate. sn-Glycerol 3-phosphate + FAD <=> Glycerone phosphate + FADH2 (R00848, EC 1.1.5.3). Catalysed by glycerol-3-phosphate dehydrogenase: Pden_4393.
- sn-Glycerol 3-phosphate <=> 1-Acyl-sn-glycerol 3-phosphate. Acyl phosphate + sn-Glycerol 3-phosphate <=> 1-Acyl-sn-glycerol 3-phosphate + Orthophosphate (R12241, EC 2.3.1.275). Catalysed by acyl phosphate:glycerol-3-phosphate acyltransferase: Pden_2553.
- D-Ribulose 5-phosphate <=> D-Xylulose 5-phosphate (R01529, EC 5.1.3.1). Catalysed by ribulose-phosphate 3-epimerase: Pden_2572.
- 2-Polyprenyl-6-methoxyphenol <=> 2-Polyprenyl-6-methoxy-1,4-benzoquinone. 2-Polyprenyl-6-methoxyphenol + Oxygen <=> 2-Polyprenyl-6-methoxy-1,4-benzoquinone + H2O (R08773, EC 1.14.13.-). Catalysed by 2-octaprenyl-6-methoxyphenol hydroxylase: Pden_2670, Pden_3942.
- 2-Polyprenyl-6-methoxy-1,4-benzoquinone <=> 2-Polyprenyl-3-methyl-6-methoxy-1,4-benzoquinone. 2-Polyprenyl-6-methoxy-1,4-benzoquinone + S-Adenosyl-L-methionine <=> 2-Polyprenyl-3-methyl-6-methoxy-1,4-benzoquinone + S-Adenosyl-L-homocysteine (R08774). Catalysed by demethylmenaquinone methyltransferase / 2-methoxy-6-polyprenyl-1,4-benzoquinol methylase: Pden_4511.
- D-Fructose 6-phosphate <=> D-Fructose 1,6-bisphosphate. ATP + D-Fructose 6-phosphate <=> ADP + D-Fructose 1,6-bisphosphate (R00756, EC 2.7.1.11). Catalysed by 6-phosphofructokinase 2: Pden_0882.
- D-Fructose 1,6-bisphosphate <=> Glycerone phosphate + D-Glyceraldehyde 3-phosphate (R01068, EC 4.1.2.13). Catalysed by fructose-bisphosphate aldolase, class II: Pden_1698; fructose-bisphosphate aldolase, class I: Pden_1920.
- D-Glyceraldehyde 3-phosphate <=> Glycerone phosphate (R01015, EC 5.3.1.1). Catalysed by triosephosphate isomerase (TIM): Pden_4305.
- D-Glyceraldehyde 3-phosphate <=> 3-Phospho-D-glyceroyl phosphate. D-Glyceraldehyde 3-phosphate + Orthophosphate + NAD+ <=> 3-Phospho-D-glyceroyl phosphate + NADH + H+ (R01061, EC 1.2.1.12). Catalysed by glyceraldehyde 3-phosphate dehydrogenase (phosphorylating): Pden_1060, Pden_4465.
- D-Glyceraldehyde 3-phosphate + D-Fructose 6-phosphate <=> D-Erythrose 4-phosphate + D-Xylulose 5-phosphate. D-Fructose 6-phosphate + D-Glyceraldehyde 3-phosphate <=> D-Erythrose 4-phosphate + D-Xylulose 5-phosphate (R01067, EC 2.2.1.1). Catalysed by transketolase: Pden_1275, Pden_1697.
- D-Glyceraldehyde 3-phosphate + Sedoheptulose 7-phosphate <=> D-Xylulose 5-phosphate + D-Ribose 5-phosphate. Sedoheptulose 7-phosphate + D-Glyceraldehyde 3-phosphate <=> D-Ribose 5-phosphate + D-Xylulose 5-phosphate (R01641, EC 2.2.1.1). Catalysed by transketolase: Pden_1275, Pden_1697.
- D-Ribose 5-phosphate <=> 5-Phospho-alpha-D-ribose 1-diphosphate. ATP + D-Ribose 5-phosphate <=> AMP + 5-Phospho-alpha-D-ribose 1-diphosphate (R01049, EC 2.7.6.1). Catalysed by ribose-phosphate pyrophosphokinase: Pden_3823.
- D-Ribose 5-phosphate <=> D-Ribulose 5-phosphate (R01056, EC 5.3.1.6). Catalysed by ribose 5-phosphate isomerase A: Pden_3668.
- D-Glyceraldehyde 3-phosphate + Sedoheptulose 7-phosphate <=> D-Erythrose 4-phosphate + D-Fructose 6-phosphate. Sedoheptulose 7-phosphate + D-Glyceraldehyde 3-phosphate <=> D-Erythrose 4-phosphate + D-Fructose 6-phosphate (R08575, EC 2.2.1.2). Catalysed by transaldolase: Pden_2499.
- D-Fructose 6-phosphate <=> D-Fructose 1,6-bisphosphate. D-Fructose 1,6-bisphosphate + H2O <=> D-Fructose 6-phosphate + Orthophosphate (R00762, EC 3.1.3.11). Catalysed by fructose-1,6-bisphosphatase I: Pden_1695; fructose-1,6-bisphosphatase II / sedoheptulose-1,7-bisphosphatase: Pden_1876.
- L-2-Aminoadipate <=> 2-Oxoadipate. L-2-Aminoadipate + 2-Oxoglutarate <=> 2-Oxoadipate + L-Glutamate (R01939, EC 2.6.1.39). Catalysed by 2-aminoadipate transaminase: Pden_4380.
- 2-Oxoadipate <=> Glutaryl-CoA. 2-Oxoadipate + CoA + NAD+ <=> Glutaryl-CoA + CO2 + NADH + H+ (R01933, EC 1.2.1.-). Catalysed by dihydrolipoyl dehydrogenase: Pden_0551, Pden_0611, Pden_4760; 2-oxoglutarate dehydrogenase E2 component (dihydrolipoamide succinyltransferase): Pden_0554, Pden_1603.
- Glutaryl-CoA <=> Crotonoyl-CoA. Glutaryl-CoA + Electron-transferring flavoprotein <=> Crotonoyl-CoA + Reduced electron-transferring flavoprotein + CO2 (R02488, EC 1.3.8.6). Catalysed by glutaryl-CoA dehydrogenase: Pden_4412.
- N6-(L-1,3-Dicarboxypropyl)-L-lysine <=> L-Lysine. N6-(L-1,3-Dicarboxypropyl)-L-lysine + NAD+ + H2O <=> L-Lysine + 2-Oxoglutarate + NADH + H+ (R00715, EC 1.5.1.7). Catalysed by saccharopine dehydrogenase (NAD+, L-lysine forming): Pden_2709.
- Indole <=> L-Tryptophan. L-Serine + Indole <=> L-Tryptophan + H2O (R00674, EC 4.2.1.20). Catalysed by tryptophan synthase alpha chain: Pden_0333; tryptophan synthase beta chain: Pden_3791.
- L-Arginine <=> Urea + L-Ornithine. L-Arginine + H2O <=> L-Ornithine + Urea (R00551, EC 3.5.3.1). Catalysed by arginase: Pden_1162, Pden_2047.
- Agmatine <=> Putrescine. Agmatine + H2O <=> Putrescine + Urea (R01157, EC 3.5.3.11). Catalysed by agmatinase: Pden_1151.
- Propanoyl-CoA <=> (S)-Methylmalonyl-CoA. ATP + Propanoyl-CoA + HCO3- <=> ADP + Orthophosphate + (S)-Methylmalonyl-CoA (R01859, EC 6.4.1.3). Catalysed by propionyl-CoA carboxylase alpha subunit: Pden_3684; propionyl-CoA carboxylase beta subunit: Pden_3688; acetyl-CoA/propionyl-CoA/long-chain acyl-CoA carboxylase, biotin carboxylase, biotin carboxyl carrier protein: Pden_0323.
- Prephenate <=> 3-(4-Hydroxyphenyl)pyruvate. Prephenate + NAD+ <=> 3-(4-Hydroxyphenyl)pyruvate + CO2 + NADH + H+ (R01728, EC 1.3.1.12). Catalysed by cyclohexadieny/prephenate dehydrogenase: Pden_1408.
- Isocitrate <=> Oxalosuccinate. Isocitrate + NADP+ <=> Oxalosuccinate + NADPH + H+ (R01899, EC 1.1.1.42). Catalysed by isocitrate dehydrogenase: Pden_2961.
- Oxalosuccinate <=> 2-Oxoglutarate. Oxalosuccinate <=> 2-Oxoglutarate + CO2 (R00268, EC 1.1.1.42). Catalysed by isocitrate dehydrogenase: Pden_2961.
- (S)-Malate <=> Fumarate. (S)-Malate <=> Fumarate + H2O (R01082, EC 4.2.1.2). Catalysed by fumarate hydratase, class I: Pden_4119; fumarate hydratase, class II: Pden_1908.
- D-Glucose 1-phosphate <=> alpha-D-Glucose 6-phosphate (R00959, EC 5.4.2.2). Catalysed by phosphoglucomutase: Pden_4423.
- alpha-D-Glucose 6-phosphate <=> beta-D-Glucose 6-phosphate (R02739, EC 5.3.1.9). Catalysed by glucose-6-phosphate isomerase: Pden_1950.
- beta-D-Glucose 6-phosphate <=> D-Glucono-1,5-lactone 6-phosphate. beta-D-Glucose 6-phosphate + NADP+ <=> D-Glucono-1,5-lactone 6-phosphate + NADPH + H+ (R02736, EC 1.1.1.363, 1.1.1.49). Catalysed by glucose-6-phosphate 1-dehydrogenase: Pden_1952.
- D-Glucono-1,5-lactone 6-phosphate <=> 6-Phospho-D-gluconate. D-Glucono-1,5-lactone 6-phosphate + H2O <=> 6-Phospho-D-gluconate (R02035, EC 3.1.1.31). Catalysed by 6-phosphogluconolactonase: Pden_1951.
- 6-Phospho-D-gluconate <=> D-Ribulose 5-phosphate. 6-Phospho-D-gluconate + NADP+ <=> D-Ribulose 5-phosphate + CO2 + NADPH + H+ (R01528, EC 1.1.1.44). Catalysed by 6-phosphogluconate dehydrogenase: Pden_2393.
- 6-Phospho-D-gluconate <=> D-Ribulose 5-phosphate. 6-Phospho-D-gluconate + NAD+ <=> D-Ribulose 5-phosphate + CO2 + NADH + H+ (R10221, EC 1.1.1.343). Catalysed by 6-phosphogluconate dehydrogenase: Pden_2393.
- beta-D-Glucose 6-phosphate <=> D-Glucono-1,5-lactone 6-phosphate. beta-D-Glucose 6-phosphate + NAD+ <=> D-Glucono-1,5-lactone 6-phosphate + NADH + H+ (R10907, EC 1.1.1.363). Catalysed by glucose-6-phosphate 1-dehydrogenase: Pden_1952.
- alpha-D-Glucose 6-phosphate <=> beta-D-Fructose 6-phosphate (R02740, EC 5.3.1.9). Catalysed by glucose-6-phosphate isomerase: Pden_1950.
- alpha-D-Glucose 6-phosphate <=> D-Fructose 6-phosphate (R13199, EC 5.3.1.9). Catalysed by glucose-6-phosphate isomerase: Pden_1950.
- D-Glucose 1-phosphate <=> D-Glucose 6-phosphate (R08639, EC 5.4.2.2). Catalysed by phosphoglucomutase: Pden_4423.
- D-Glucose 6-phosphate <=> D-Glucose. ATP + D-Glucose <=> ADP + D-Glucose 6-phosphate (R00299, EC 2.7.1.2). Catalysed by glucokinase: Pden_2680.
- D-Gluconic acid <=> 6-Phospho-D-gluconate. ATP + D-Gluconic acid <=> ADP + 6-Phospho-D-gluconate (R01737, EC 2.7.1.12). Catalysed by gluconokinase: Pden_2932.
- D-Glucose 6-phosphate <=> D-Fructose 6-phosphate (R00771, EC 5.3.1.9). Catalysed by glucose-6-phosphate isomerase: Pden_1950.
- 1D-myo-Inositol 3-phosphate <=> myo-Inositol. 1D-myo-Inositol 3-phosphate + H2O <=> myo-Inositol + Orthophosphate (R01187, EC 3.1.3.25). Catalysed by myo-inositol-1(or 4)-monophosphatase: Pden_0707, Pden_2688, Pden_4652.
- myo-Inositol <=> 2,4,6/3,5-Pentahydroxycyclohexanone. myo-Inositol + NAD+ <=> 2,4,6/3,5-Pentahydroxycyclohexanone + NADH + H+ (R01183, EC 1.1.1.18). Catalysed by myo-inositol 2-dehydrogenase / D-chiro-inositol 1-dehydrogenase: Pden_1678.
- Starch <=> D-Glucose 1-phosphate. Starch + Orthophosphate <=> Amylose + D-Glucose 1-phosphate (R02111, EC 2.4.1.1). Catalysed by glycogen phosphorylase: Pden_4429; 4-alpha-glucanotransferase: Pden_4424.
- L-Homoserine <=> O-Succinyl-L-homoserine. Succinyl-CoA + L-Homoserine <=> CoA + O-Succinyl-L-homoserine (R01777, EC 2.3.1.46). Catalysed by homoserine O-succinyltransferase/O-acetyltransferase: Pden_4499.
- O-Succinyl-L-homoserine <=> Succinate + L-Cystathionine. O-Succinyl-L-homoserine + L-Cysteine <=> L-Cystathionine + Succinate (R03260, EC 2.5.1.48). Catalysed by cystathionine gamma-synthase: Pden_5069.
- Succinate <=> Succinyl-CoA. ATP + Succinate + CoA <=> ADP + Orthophosphate + Succinyl-CoA (R00405, EC 6.2.1.5). Catalysed by succinyl-CoA synthetase alpha subunit: Pden_0558; succinyl-CoA synthetase beta subunit: Pden_0559.
- Succinate <=> Fumarate. Quinone + Succinate <=> Hydroquinone + Fumarate (R02164, EC 1.3.5.1). Catalysed by succinate dehydrogenase flavoprotein subunit: Pden_0569; succinate dehydrogenase iron-sulfur subunit: Pden_0572, Pden_3022; succinate dehydrogenase cytochrome b subunit: Pden_0567, Pden_3021; succinate dehydrogenase membrane anchor subunit: Pden_0568, Pden_3020.
- Succinate <=> Succinyl-CoA. Succinyl-CoA + Acetate <=> Acetyl-CoA + Succinate (R10343, EC 2.8.3.18). Catalysed by succinyl-CoA:acetate CoA-transferase: Pden_4309.
- L-Threonine <=> Glycine. L-Threonine <=> Glycine + Acetaldehyde (R00751, EC 4.1.2.48). Catalysed by threonine aldolase: Pden_3664.
- L-Threonine <=> 2-Oxobutanoate. L-Threonine <=> 2-Oxobutanoate + Ammonia (R00996, EC 4.3.1.19). Catalysed by threonine dehydratase: Pden_0285, Pden_0497, Pden_3920.
- Penicillin <=> 6-Aminopenicillanate. Penicillin + H2O <=> Carboxylate + 6-Aminopenicillanate (R02170, EC 3.5.1.11). Catalysed by penicillin G amidase: Pden_4002, Pden_4813.
- Fe-coproporphyrin III <=> Coproporphyrin III. Fe-coproporphyrin III + 2 H+ <=> Coproporphyrin III + Fe2+ (R11329, EC 4.99.1.9). Catalysed by protoporphyrin/coproporphyrin ferrochelatase: Pden_2583.
- Aminofructose 6-phosphate <=> Iminoerythrose 4-phosphate. Aminofructose 6-phosphate + D-Ribose 5-phosphate <=> Iminoerythrose 4-phosphate + Sedoheptulose 7-phosphate (R06590, EC 2.2.1.1). Catalysed by transketolase: Pden_1275, Pden_1697.
- AMP <=> ADP. ATP + AMP <=> 2 ADP (R00127, EC 2.7.4.3). Catalysed by adenylate kinase: Pden_0781.
- IMP <=> 1-(5'-Phosphoribosyl)-5-formamido-4-imidazolecarboxamide. IMP + H2O <=> 1-(5'-Phosphoribosyl)-5-formamido-4-imidazolecarboxamide (R01127, EC 3.5.4.10). Catalysed by phosphoribosylaminoimidazolecarboxamide formyltransferase / IMP cyclohydrolase: Pden_2718.
- IMP <=> Xanthosine 5'-phosphate. IMP + NAD+ + H2O <=> Xanthosine 5'-phosphate + NADH + H+ (R01130, EC 1.1.1.205). Catalysed by IMP dehydrogenase: Pden_0592.
- Xanthosine 5'-phosphate <=> Xanthine. Xanthosine 5'-phosphate + Diphosphate <=> Xanthine + 5-Phospho-alpha-D-ribose 1-diphosphate (R02142, EC 2.4.2.22). Catalysed by xanthine phosphoribosyltransferase: Pden_0855.
- Xanthosine 5'-phosphate <=> Xanthosine. Xanthosine 5'-phosphate + H2O <=> Xanthosine + Orthophosphate (R02719, EC 3.1.3.5). Catalysed by 5'/3'-nucleotidase: Pden_2731; 5'-nucleotidase / UDP-sugar diphosphatase: Pden_2882.
- Xanthosine <=> Xanthine. Xanthosine + Orthophosphate <=> Xanthine + alpha-D-Ribose 1-phosphate (R02297, EC 2.4.2.1). Catalysed by purine-nucleoside phosphorylase: Pden_0524.
- L-Asparagine <=> L-Aspartate. L-Asparagine + H2O <=> L-Aspartate + Ammonia (R00485, EC 3.5.1.1). Catalysed by L-asparaginase: Pden_1153, Pden_4244.
- Sulfate <=> Adenylyl sulfate. ATP + Sulfate <=> Diphosphate + Adenylyl sulfate (R00529, EC 2.7.7.4). Catalysed by bifunctional enzyme CysN/CysC: Pden_4396; sulfate adenylyltransferase subunit 2: Pden_4395.
- L-Asparagine <=> L-Aspartate. ATP + L-Aspartate + L-Glutamine + H2O <=> AMP + Diphosphate + L-Asparagine + L-Glutamate (R00578, EC 6.3.5.4). Catalysed by asparagine synthase (glutamine-hydrolysing): Pden_3554.
- N-Acetylornithine <=> L-Ornithine. N-Acetylornithine + H2O <=> Acetate + L-Ornithine (R00669, EC 3.5.1.16). Catalysed by acetylornithine deacetylase: Pden_3458, Pden_4976.
- Ethanol <=> Acetaldehyde. Ethanol + NADP+ <=> Acetaldehyde + NADPH + H+ (R00746, EC 1.1.1.2). Catalysed by alcohol dehydrogenase (NADP+): Pden_3212.
- Ethanol <=> Acetaldehyde. Ethanol + NAD+ <=> Acetaldehyde + NADH + H+ (R00754, EC 1.1.1.1). Catalysed by S-(hydroxymethyl)glutathione dehydrogenase / alcohol dehydrogenase: Pden_0016; alcohol dehydrogenase, propanol-preferring: Pden_2367, Pden_4206.
- 5-Phosphoribosylamine <=> 5-Phospho-alpha-D-ribose 1-diphosphate. 5-Phosphoribosylamine + Diphosphate + L-Glutamate <=> L-Glutamine + 5-Phospho-alpha-D-ribose 1-diphosphate + H2O (R01072, EC 2.4.2.14). Catalysed by amidophosphoribosyltransferase: Pden_3939.
- L-Leucine <=> 4-Methyl-2-oxopentanoate. L-Leucine + H2O + NAD+ <=> 4-Methyl-2-oxopentanoate + Ammonia + NADH + H+ (R01088, EC 1.4.1.9). Catalysed by leucine dehydrogenase: Pden_4625.
- L-Leucine <=> 4-Methyl-2-oxopentanoate. L-Leucine + 2-Oxoglutarate <=> 4-Methyl-2-oxopentanoate + L-Glutamate (R01090, EC 2.6.1.42). Catalysed by branched-chain amino acid aminotransferase: Pden_1464, Pden_2602.
- Butanoyl-CoA <=> Crotonoyl-CoA. Butanoyl-CoA + FAD <=> FADH2 + Crotonoyl-CoA (R01175, EC 1.3.8.1, 1.3.8.7). Catalysed by butyryl-CoA dehydrogenase: Pden_2906; acyl-CoA dehydrogenase: Pden_5091.
- alpha-D-Glucose <=> beta-D-Glucose (R01602, EC 5.1.3.3). Catalysed by aldose 1-epimerase: Pden_2751.
- beta-D-Glucose <=> beta-D-Glucose 6-phosphate. ATP + beta-D-Glucose <=> ADP + beta-D-Glucose 6-phosphate (R01600, EC 2.7.1.2). Catalysed by glucokinase: Pden_2680.
- Apo-[acyl-carrier protein] <=> Acyl-carrier protein. CoA + Apo-[acyl-carrier protein] <=> Adenosine 3',5'-bisphosphate + Acyl-carrier protein (R01625, EC 2.7.8.7). Catalysed by holo-[acyl-carrier protein] synthase: Pden_0421.
- alpha-D-Glucose <=> alpha-D-Glucose 6-phosphate. ATP + alpha-D-Glucose <=> ADP + alpha-D-Glucose 6-phosphate (R01786, EC 2.7.1.2). Catalysed by glucokinase: Pden_2680.
- (S)-3-Hydroxybutanoyl-CoA <=> Acetoacetyl-CoA. (S)-3-Hydroxybutanoyl-CoA + NAD+ <=> Acetoacetyl-CoA + NADH + H+ (R01975, EC 1.1.1.35). Catalysed by 3-hydroxyacyl-CoA dehydrogenase / enoyl-CoA hydratase / 3-hydroxybutyryl-CoA epimerase: Pden_2871.
- N-Acetylornithine <=> N-Acetyl-L-glutamate 5-semialdehyde. N-Acetylornithine + 2-Oxoglutarate <=> N-Acetyl-L-glutamate 5-semialdehyde + L-Glutamate (R02283, EC 2.6.1.11). Catalysed by acetylornithine/N-succinyldiaminopimelate aminotransferase: Pden_2041.
- (R,R)-Butane-2,3-diol <=> (R)-Acetoin. (R,R)-Butane-2,3-diol + NAD+ <=> (R)-Acetoin + NADH + H+ (R02946, EC 1.1.1.4). Catalysed by (R,R)-butanediol dehydrogenase / meso-butanediol dehydrogenase / diacetyl reductase: Pden_4980; meso-butanediol dehydrogenase / (S,S)-butanediol dehydrogenase / diacetyl reductase: Pden_0206, Pden_4982.
- (S)-3-Hydroxybutanoyl-CoA <=> Crotonoyl-CoA. (S)-3-Hydroxybutanoyl-CoA <=> Crotonoyl-CoA + H2O (R03026, EC 4.2.1.150, 4.2.1.17). Catalysed by short-chain-enoyl-CoA hydratase: Pden_4513; 3-hydroxyacyl-CoA dehydrogenase / enoyl-CoA hydratase / 3-hydroxybutyryl-CoA epimerase: Pden_2871.
- (S)-2-Methylbutanoyl-CoA <=> 2-Methylbut-2-enoyl-CoA. (S)-2-Methylbutanoyl-CoA + Acceptor <=> 2-Methylbut-2-enoyl-CoA + Reduced acceptor (R03172, EC 1.3.8.1, 1.3.8.7). Catalysed by butyryl-CoA dehydrogenase: Pden_2906; acyl-CoA dehydrogenase: Pden_5091.
- Links (S)-2-Methylbutanoyl-CoA and CoA. (S)-2-Methylbutanoyl-CoA + Enzyme N6-(dihydrolipoyl)lysine <=> CoA + [Dihydrolipoyllysine-residue (2-methylpropanoyl)transferase] S-(2-methylbutanoyl)dihydrolipoyllysine (R03174, EC 2.3.1.168). Catalysed by 2-oxoisovalerate dehydrogenase E2 component (dihydrolipoyl transacylase): Pden_4759.
- (S,S)-Butane-2,3-diol <=> (S)-Acetoin. (S,S)-Butane-2,3-diol + NAD+ <=> (S)-Acetoin + NADH + H+ (R03707, EC 1.1.1.76). Catalysed by meso-butanediol dehydrogenase / (S,S)-butanediol dehydrogenase / diacetyl reductase: Pden_0206, Pden_4982.
- 5-Phosphoribosylamine <=> 5'-Phosphoribosylglycinamide. ATP + 5-Phosphoribosylamine + Glycine <=> ADP + Orthophosphate + 5'-Phosphoribosylglycinamide (R04144, EC 6.3.4.13). Catalysed by phosphoribosylamine---glycine ligase: Pden_4029.
- 5'-Phosphoribosylglycinamide <=> 5'-Phosphoribosyl-N-formylglycinamide. 10-Formyltetrahydrofolate + 5'-Phosphoribosylglycinamide <=> Tetrahydrofolate + 5'-Phosphoribosyl-N-formylglycinamide (R04325, EC 2.1.2.2). Catalysed by phosphoribosylglycinamide formyltransferase 1: Pden_3927.
- 5'-Phosphoribosyl-N-formylglycinamide <=> 2-(Formamido)-N1-(5'-phosphoribosyl)acetamidine. ATP + 5'-Phosphoribosyl-N-formylglycinamide + L-Glutamine + H2O <=> ADP + Orthophosphate + 2-(Formamido)-N1-(5'-phosphoribosyl)acetamidine + L-Glutamate (R04463, EC 6.3.5.3). Catalysed by phosphoribosylformylglycinamidine synthase subunit PurS: Pden_2860; phosphoribosylformylglycinamidine synthase subunit PurQ / glutaminase: Pden_2962; phosphoribosylformylglycinamidine synthase subunit PurL: Pden_3971.
- 2-(Formamido)-N1-(5'-phosphoribosyl)acetamidine <=> Aminoimidazole ribotide. ATP + 2-(Formamido)-N1-(5'-phosphoribosyl)acetamidine <=> ADP + Orthophosphate + Aminoimidazole ribotide (R04208, EC 6.3.3.1). Catalysed by phosphoribosylformylglycinamidine cyclo-ligase: Pden_3926.
- Aminoimidazole ribotide <=> 5-Carboxyamino-1-(5-phospho-D-ribosyl)imidazole. ATP + Aminoimidazole ribotide + HCO3- <=> ADP + Orthophosphate + 5-Carboxyamino-1-(5-phospho-D-ribosyl)imidazole (R07404, EC 6.3.4.18). Catalysed by 5-(carboxyamino)imidazole ribonucleotide synthase: Pden_2201.
- 5-Carboxyamino-1-(5-phospho-D-ribosyl)imidazole <=> 1-(5-Phospho-D-ribosyl)-5-amino-4-imidazolecarboxylate (R07405, EC 5.4.99.18). Catalysed by 5-(carboxyamino)imidazole ribonucleotide mutase: Pden_2202.
- 1-(5-Phospho-D-ribosyl)-5-amino-4-imidazolecarboxylate <=> 1-(5'-Phosphoribosyl)-5-amino-4-(N-succinocarboxamide)-imidazole. ATP + 1-(5-Phospho-D-ribosyl)-5-amino-4-imidazolecarboxylate + L-Aspartate <=> ADP + Orthophosphate + 1-(5'-Phosphoribosyl)-5-amino-4-(N-succinocarboxamide)-imidazole (R04591, EC 6.3.2.6). Catalysed by phosphoribosylaminoimidazole-succinocarboxamide synthase: Pden_2861.
- 1-(5'-Phosphoribosyl)-5-amino-4-(N-succinocarboxamide)-imidazole <=> 1-(5'-Phosphoribosyl)-5-amino-4-imidazolecarboxamide. 1-(5'-Phosphoribosyl)-5-amino-4-(N-succinocarboxamide)-imidazole <=> Fumarate + 1-(5'-Phosphoribosyl)-5-amino-4-imidazolecarboxamide (R04559, EC 4.3.2.2). Catalysed by adenylosuccinate lyase: Pden_4463.
- 1-(5'-Phosphoribosyl)-5-amino-4-imidazolecarboxamide <=> 1-(5'-Phosphoribosyl)-5-formamido-4-imidazolecarboxamide. 10-Formyltetrahydrofolate + 1-(5'-Phosphoribosyl)-5-amino-4-imidazolecarboxamide <=> Tetrahydrofolate + 1-(5'-Phosphoribosyl)-5-formamido-4-imidazolecarboxamide (R04560, EC 2.1.2.3). Catalysed by phosphoribosylaminoimidazolecarboxamide formyltransferase / IMP cyclohydrolase: Pden_2718.
- (2S,3S)-3-Hydroxy-2-methylbutanoyl-CoA <=> 2-Methylacetoacetyl-CoA. (2S,3S)-3-Hydroxy-2-methylbutanoyl-CoA + NAD+ <=> 2-Methylacetoacetyl-CoA + NADH + H+ (R04203, EC 1.1.1.35). Catalysed by 3-hydroxyacyl-CoA dehydrogenase / enoyl-CoA hydratase / 3-hydroxybutyryl-CoA epimerase: Pden_2871.
- (2S,3S)-3-Hydroxy-2-methylbutanoyl-CoA <=> 2-Methylbut-2-enoyl-CoA. (2S,3S)-3-Hydroxy-2-methylbutanoyl-CoA <=> 2-Methylbut-2-enoyl-CoA + H2O (R04204, EC 4.2.1.17). Catalysed by 3-hydroxyacyl-CoA dehydrogenase / enoyl-CoA hydratase / 3-hydroxybutyryl-CoA epimerase: Pden_2871.
- 2-Octaprenyl-6-methoxy-1,4-benzoquinone <=> 2-Octaprenyl-3-methyl-6-methoxy-1,4-benzoquinone. 2-Octaprenyl-6-methoxy-1,4-benzoquinone + S-Adenosyl-L-methionine <=> 2-Octaprenyl-3-methyl-6-methoxy-1,4-benzoquinone + S-Adenosyl-L-homocysteine (R04990). Catalysed by demethylmenaquinone methyltransferase / 2-methoxy-6-polyprenyl-1,4-benzoquinol methylase: Pden_4511.
- 2-Octaprenyl-3-methyl-5-hydroxy-6-methoxy-1,4-benzoquinone <=> Ubiquinone-8. 2-Octaprenyl-3-methyl-5-hydroxy-6-methoxy-1,4-benzoquinone + S-Adenosyl-L-methionine <=> Ubiquinone-8 + S-Adenosyl-L-homocysteine (R05614, EC 2.1.1.64). Catalysed by 2-polyprenyl-6-hydroxyphenyl methylase / 3-demethylubiquinone-9 3-methyltransferase: Pden_2589.
- Ethanol <=> Acetaldehyde. Ethanol + 2 Ferricytochrome cL <=> Acetaldehyde + 2 Ferrocytochrome cL + 2 H+ (R09127, EC 1.1.2.7). Catalysed by methanol dehydrogenase (cytochrome c) subunit 1: Pden_2993; methanol dehydrogenase (cytochrome c) subunit 2: Pden_2996.
- meso-2,3-Butanediol <=> (S)-Acetoin. meso-2,3-Butanediol + NAD+ <=> (S)-Acetoin + NADH + H+ (R10504, EC 1.1.1.-). Catalysed by (R,R)-butanediol dehydrogenase / meso-butanediol dehydrogenase / diacetyl reductase: Pden_4980.
- meso-2,3-Butanediol <=> (R)-Acetoin. meso-2,3-Butanediol + NAD+ <=> (R)-Acetoin + NADH + H+ (R10505, EC 1.1.1.-). Catalysed by meso-butanediol dehydrogenase / (S,S)-butanediol dehydrogenase / diacetyl reductase: Pden_0206, Pden_4982.
- Very-long-chain acyl-CoA <=> Very-long-chain alpha-carboxyacyl-CoA. ATP + Very-long-chain acyl-CoA + HCO3- <=> ADP + Orthophosphate + Very-long-chain alpha-carboxyacyl-CoA (R13256, EC 6.4.1.-). Catalysed by acetyl-CoA/propionyl-CoA/long-chain acyl-CoA carboxylase, biotin carboxylase, biotin carboxyl carrier protein: Pden_0323.
- Dihydro-heme d1 <=> Heme d1. Dihydro-heme d1 + Acceptor <=> Heme d1 + Reduced acceptor (R12698). Catalysed by dihydro-heme d1 dehydrogenase: Pden_2495.
- UDP-glucose <=> D-Glucose 1-phosphate. UTP + D-Glucose 1-phosphate <=> Diphosphate + UDP-glucose (R00289, EC 2.7.7.9). Catalysed by UTP--glucose-1-phosphate uridylyltransferase: Pden_2297.
- D-Fructose <=> D-Fructose 6-phosphate. ATP + D-Fructose <=> ADP + D-Fructose 6-phosphate (R00760, EC 2.7.1.4). Catalysed by fructokinase: Pden_2946.
- Links UDP-glucose and UDP-6-sulfoquinovose. UDP-glucose + Sulfite <=> UDP-6-sulfoquinovose + H2O (R05775, EC 3.13.1.1). Catalysed by UDP-sulfoquinovose synthase: Pden_2811.
- (S)-3-Methyl-2-oxopentanoic acid + Enzyme N6-(lipoyl)lysine <=> [Dihydrolipoyllysine-residue (2-methylpropanoyl)transferase] S-(2-methylbutanoyl)dihydrolipoyllysine + CO2 (R04225, EC 1.2.4.4). Catalysed by 2-oxoisovalerate dehydrogenase E1 component subunit alpha: Pden_4757; 2-oxoisovalerate dehydrogenase E1 component subunit beta: Pden_4758; 2-oxoisovalerate dehydrogenase E1 component: Pden_1604, Pden_3049.
- Enzyme N6-(dihydrolipoyl)lysine + NAD+ <=> Enzyme N6-(lipoyl)lysine + NADH + H+ (R07618, EC 1.8.1.4). Catalysed by dihydrolipoyl dehydrogenase: Pden_0551, Pden_0611, Pden_4760.

[Other genes on the map]
- Pden_0541: pyruvate phosphate dikinase [K01006; EC 2.7.9.1]
- Pden_1860: phosphate:acyl-[acyl carrier protein] acyltransferase [K03621; EC 2.3.1.274]
- Pden_4227: conserved hypothetical protein [K24843]

[Modules complete in this genome]
- Valine/isoleucine biosynthesis, pyruvate => valine / 2-oxobutanoate => isoleucine (M00019)
- Cysteine biosynthesis, serine => cysteine (M00021)
- Shikimate pathway, phosphoenolpyruvate + erythrose-4P => chorismate (M00022)
- Tryptophan biosynthesis, chorismate => tryptophan (M00023)
- Glyoxylate cycle (M00012)
- Leucine biosynthesis, 2-oxoisovalerate => 2-oxoisocaproate (M00432)
- dTDP-L-Rha biosynthesis, Glc-1P => dTDP-L-Rha (M00793)

[Related pathways]
- Glycolysis / Gluconeogenesis; Citrate cycle (TCA cycle); Pentose phosphate pathway; Ascorbate and aldarate metabolism; Ubiquinone and other terpenoid-quinone biosynthesis; Arginine biosynthesis; Purine metabolism; Alanine, aspartate and glutamate metabolism; Glycine, serine and threonine metabolism; Monobactam biosynthesis; Cysteine and methionine metabolism; Valine, leucine and isoleucine degradation; Valine, leucine and isoleucine biosynthesis; Lysine biosynthesis; Carbapenem biosynthesis; Histidine metabolism; Tryptophan metabolism; Phenylalanine, tyrosine and tryptophan biosynthesis; Novobiocin biosynthesis; Phosphonate and phosphinate metabolism; Cyanoamino acid metabolism; Starch and sucrose metabolism; Streptomycin biosynthesis; Polyketide sugar unit biosynthesis; Acarbose and validamycin biosynthesis; Glycerophospholipid metabolism; alpha-Linolenic acid metabolism; Glyoxylate and dicarboxylate metabolism; Butanoate metabolism; Riboflavin metabolism; Pantothenate and CoA biosynthesis; Porphyrin metabolism; Terpenoid backbone biosynthesis; Biosynthesis of various plant secondary metabolites; Biosynthesis of siderophore group nonribosomal peptides; Biosynthesis of vancomycin group antibiotics
